519441.6 (emmamglass/PATHGENN): Alanine, aspartate and glutamate metabolism
Organism: Streptobacillus moniliformis DSM 12112
5 reactions and 4 genes.
The model file names no subsystems; reactions are grouped by the subsystem or pathway that their identifiers have in BiGG, VMH, KEGG or MetaCyc, so a group may be only a fragment of its pathway.
Identifiers like smf:Smon_0946 are KEGG genes, often of other species, which seem to stand in for this genome's matching genes.

1. L-Aspartate:ammonia ligase (AMP-forming), EC 6.3.1.1, 6.3.5.4
   ATP + NH3 + L-Aspartate → L-Asparagine + PPi + AMP + 2 H+  (cytosol)
   Genes: smf:Smon_0946

2. 2-oxoglutarate-glutamate aminotransferase, EC 2.6.1.1
   2-Oxoglutarate + L-Aspartate ⇌ Oxaloacetate + L-Glutamate  (cytosol)
   Genes: smf:Smon_0549

3. Glutamate-Ammonia Ligase, EC 6.3.1.2
   ATP + NH3 + L-Glutamate → ADP + Phosphate + L-Glutamine + H+  (cytosol)
   Genes: smf:Smon_0752

4. Glucosamine--Fructose-6-Phosphate Aminotransferase (Isomerizing), EC 2.6.1.16
   L-Glutamine + D-fructose-6-phosphate ⇌ L-Glutamate + D-Glucosamine phosphate  (cytosol)
   Genes: eda:GWR55_01540

5. (S)-1-Pyrroline-5-Carboxylate:Nad+ Oxidoreductase, EC 1.5.1.12
   1-Pyrroline-5-carboxylate + 2 H2O + NAD ⇌ NADH + L-Glutamate + H+  (cytosol)

Genes: smf:Smon_0752, eda:GWR55_01540, smf:Smon_0946, smf:Smon_0549